Phosphatidylethanolamine Biosynthesis PE(18:3(6Z,9Z,12Z)/22:4(7Z,10Z,13Z,16Z)) (SMP0082475, PW083493)

Organism: Bos taurus
Category: Metabolite Pathway / Metabolic
Propagated by homology from SMP0015339

Summary:
Phosphatidylethanolamines (PE) are a class of phospholipids that incorporate a phosphoric acid headgroup into a diacylglycerol backbone. They are the second most abundant phospholipid in eukaryotic cell membranes, and contrary to phosphatidylcholine, it is concentrated with phosphatidylserine in the cell membrane's inner leaflet. In the visualization, all enzymes that are dark green in colour are membrane-localized. The first pathway synthesizes phosphatidylethanolamine from ethanolamine via the Kennedy pathway. First, the cytosol-localized enzyme choline/ethanolamine kinase catalyzes the conversion of choline into phosphocholine. Second, choline-phosphate cytidylyltransferase, localized to the endoplasmic reticulum membrane, catalyzes the conversion of phosphocholine to CDP-choline. Last, choline/ethanolaminephosphotransferase catalyzes phosphatidylcholine biosynthesis from CDP-choline. It requires either magnesium or manganese ions as cofactors. Phosphatidylethanolamine is also synthesized from phosphatidylserine at the mitochondrial inner membrane by phosphatidylserine decarboxylase. Phosphatidylserine, itself, is synthesized using a base-exchange reaction with phosphatidylcholine. This reaction is catalyzed by phosphatidylserine synthase which is located in the endoplasmic reticulum membrane.

Proteins:
Phosphatidylserine decarboxylase proenzyme, mitochondrial (PISD, Q58DH2); Ethanolamine-phosphate cytidylyltransferase (PCYT2, Q5EA75); Choline kinase alpha (CHKA, F1MI39); Phosphatidylserine synthase 1 (PTDSS1, Q2KHY9); Ethanolaminephosphotransferase 1 (SELENOI, Q17QM4)

Metabolites:
Adenosine diphosphate; Adenosine triphosphate; CDP-Ethanolamine; Carbon dioxide; Choline; Cytidine monophosphate; Cytidine triphosphate; DG(18:3(6Z,9Z,12Z)/22:4(7Z,10Z,13Z,16Z)/0:0); Ethanolamine; Hydrogen Ion; L-Serine; O-Phosphoethanolamine; PC(18:3(6Z,9Z,12Z)/22:4(7Z,10Z,13Z,16Z)); PE(18:3(6Z,9Z,12Z)/22:4(7Z,10Z,13Z,16Z)); PS(18:3(6Z,9Z,12Z)/22:4(7Z,10Z,13Z,16Z)); Pyrophosphate

Steps:
1. PC(18:3(6Z,9Z,12Z)/22:4(7Z,10Z,13Z,16Z)) + L-Serine => Choline + PS(18:3(6Z,9Z,12Z)/22:4(7Z,10Z,13Z,16Z)); enzyme: Phosphatidylserine synthase 1 (PTDSS1); EC 2.7.8.-
2. Transport: PS(18:3(6Z,9Z,12Z)/22:4(7Z,10Z,13Z,16Z)) [Endoplasmic Reticulum Membrane] => PS(18:3(6Z,9Z,12Z)/22:4(7Z,10Z,13Z,16Z)) [Mitochondrial Inner Membrane]
3. PS(18:3(6Z,9Z,12Z)/22:4(7Z,10Z,13Z,16Z)) => PE(18:3(6Z,9Z,12Z)/22:4(7Z,10Z,13Z,16Z)) + Carbon dioxide; enzyme: Phosphatidylserine decarboxylase proenzyme, mitochondrial (PISD)
4. Transport: PE(18:3(6Z,9Z,12Z)/22:4(7Z,10Z,13Z,16Z)) [Endoplasmic Reticulum Membrane] => PE(18:3(6Z,9Z,12Z)/22:4(7Z,10Z,13Z,16Z)) [Mitochondrial Inner Membrane]
5. Ethanolamine + Adenosine triphosphate => Adenosine diphosphate + Hydrogen Ion + O-Phosphoethanolamine; enzyme: Choline kinase alpha (CHKA); EC 2.7.1.82
6. Cytidine triphosphate + O-Phosphoethanolamine => CDP-Ethanolamine + Pyrophosphate; enzyme: Ethanolamine-phosphate cytidylyltransferase (PCYT2); EC 2.7.7.14
7. DG(18:3(6Z,9Z,12Z)/22:4(7Z,10Z,13Z,16Z)/0:0) + CDP-Ethanolamine => Cytidine monophosphate + PE(18:3(6Z,9Z,12Z)/22:4(7Z,10Z,13Z,16Z)); enzyme: Ethanolaminephosphotransferase 1 (SELENOI)

Linked pathways:
Phosphatidylcholine Biosynthesis via PC(18:3(6Z,9Z,12Z)/22:4(7Z,10Z,13Z,16Z))

References:
PMID 19393038, PMID 16305752, PMID 6859873